Streptomycin biosynthesis - Pseudoalteromonas sp. KAN5
KEGG pathway pska00521
Organism: Pseudoalteromonas sp. KAN5 (Prokaryotes > Bacteria > other Gammaproteobacteria > Pseudoalteromonas)
The steps and any description are KEGG's general ones. This genome's genes are matched to them by orthology.
Only part of this genome's gene assignments is listed here.
Class: Metabolism > Biosynthesis of other secondary metabolites

## dTDP-L-Rha biosynthesis, Glc-1P => dTDP-L-Rha (module M00793, partly present)
(1) D-Glucose 1-phosphate => dTDP-glucose. dTTP + D-Glucose 1-phosphate <=> Diphosphate + dTDP-glucose (R02328, EC 2.7.7.24). Catalysed by glucose-1-phosphate thymidylyltransferase: rmlA (KAN5_24140).
(2) dTDP-glucose => dTDP-4-oxo-6-deoxy-D-glucose. dTDP-glucose <=> dTDP-4-oxo-6-deoxy-D-glucose + H2O (R06513, EC 4.2.1.46). Catalysed by dTDP-glucose 4,6-dehydratase: KAN5_24150.
(3) dTDP-4-oxo-6-deoxy-D-glucose => dTDP-4-dehydro-beta-L-rhamnose. Reaction R06514.
(4) dTDP-4-dehydro-beta-L-rhamnose => dTDP-L-rhamnose. Reaction R02777.

## Further reactions
  D-Glucose 1-phosphate <=> D-Glucose 6-phosphate (R08639, EC 5.4.2.2). Catalysed by phosphoglucomutase: pgm (KAN5_12440).
  1D-myo-Inositol 3-phosphate => myo-Inositol. 1D-myo-Inositol 3-phosphate + H2O <=> myo-Inositol + Orthophosphate (R01187, EC 3.1.3.25). Catalysed by myo-inositol-1(or 4)-monophosphatase: KAN5_24390.
  D-Glucose => D-Glucose 6-phosphate. ATP + D-Glucose <=> ADP + D-Glucose 6-phosphate (R00299, EC 2.7.1.2). Catalysed by glucokinase: glk (KAN5_09290); glucokinase: KAN5_02800.
